Cardiolipin Biosynthesis CL(18:1(9Z)/22:5(7Z,10Z,13Z,16Z,19Z)/20:4(5Z,8Z,11Z,14Z)/20:5(5Z,8Z,11Z,14Z,17Z)) (SMP0216202, PW217895)

Organism: Homo sapiens
Category: Metabolite Pathway / Metabolic

Reactions among these elements
1. Dihydroxyacetone phosphate + NADH => Glycerol 3-phosphate + NAD; enzyme: Glycerol-3-phosphate dehydrogenase [NAD(+)], cytoplasmic (GPD1)
2. Oleoyl-CoA + Glycerol 3-phosphate => Coenzyme A + LysoPA(18:1(9Z)/0:0); enzyme: Glycerol-3-phosphate acyltransferase (GPAM), glycerol-3-phosphate acyltransferase
3. LysoPA(18:1(9Z)/0:0) + Clupanodonoyl-CoA => PA(18:1(9Z)/22:5(7Z,10Z,13Z,16Z,19Z)) + Coenzyme A; enzyme: 1-Acyl-sn-glycerol-3-phosphate acyltransferase epsilon (AGPAT5)
4. Cytidine triphosphate + PA(18:1(9Z)/22:5(7Z,10Z,13Z,16Z,19Z)) => Pyrophosphate + CDP-DG(18:1(9Z)/22:5(7Z,10Z,13Z,16Z,19Z)); enzyme: Phosphatidate cytidylyltransferase 2 (CDS2)
5. CDP-DG(18:1(9Z)/22:5(7Z,10Z,13Z,16Z,19Z)) + Glycerol 3-phosphate => PGP(18:1(9Z)/22:5(7Z,10Z,13Z,16Z,19Z)) + Cytidine monophosphate; enzyme: CDP-diacylglycerol--glycerol-3-phosphate 3-phosphatidyltransferase, mitochondrial (PGS1)

Proteins
Glycerol-3-phosphate dehydrogenase [NAD(+)], cytoplasmic (GPD1, P21695); 1-Acyl-sn-glycerol-3-phosphate acyltransferase epsilon (AGPAT5, Q9NUQ2); Phosphatidate cytidylyltransferase 2 (CDS2, O95674); CDP-diacylglycerol--glycerol-3-phosphate 3-phosphatidyltransferase, mitochondrial (PGS1, Q32NB8); Phosphatidylglycerophosphatase and protein-tyrosine phosphatase 1 (PTPMT1, Q8WUK0); Cardiolipin synthase (CRLS1, Q9UJA2); Glycerol-3-phosphate acyltransferase

Genes in the diagram
GPAM

Metabolites
CDP-DG(18:1(9Z)/22:5(7Z,10Z,13Z,16Z,19Z)); CDP-DG(20:4(5Z,8Z,11Z,14Z)/20:5(5Z,8Z,11Z,14Z,17Z)); Clupanodonoyl-CoA; Coenzyme A; Cytidine monophosphate; Cytidine triphosphate; Dihydroxyacetone phosphate; Glycerol 3-phosphate; Hydrogen Ion; LysoPA(18:1(9Z)/0:0); NAD; NADH; Oleoyl-CoA; PA(18:1(9Z)/22:5(7Z,10Z,13Z,16Z,19Z)); PG(16:0/16:0); PGP(18:1(9Z)/22:5(7Z,10Z,13Z,16Z,19Z)); Phosphate; Pyrophosphate; Water

Summary
Cardiolipin (CL) is an important component of the inner mitochondrial membrane where it constitutes about 20% of the total lipid composition. It is essential for the optimal function of numerous enzymes that are involved in mitochondrial energy metabolism (Wikipedia). Cardiolipin biosynthesis occurs mainly in the mitochondria, but there also exists an alternative synthesis route for CDP-diacylglycerol that takes place in the endoplasmic reticulum. This second route may supplement this pathway. All membrane-localized enzymes are coloured dark green in the image. First, dihydroxyacetone phosphate (or glycerone phosphate) from glycolysis is used by the cytosolic enzyme glycerol-3-phosphate dehydrogenase [NAD(+)] to synthesize sn-glycerol 3-phosphate. Second, the mitochondrial outer membrane enzyme glycerol-3-phosphate acyltransferase esterifies an acyl-group to the sn-1 position of sn-glycerol 3-phosphate to form 1-acyl-sn-glycerol 3-phosphate (lysophosphatidic acid or LPA). Third, the enzyme 1-acyl-sn-glycerol-3-phosphate acyltransferase converts LPA into phosphatidic acid (PA or 1,2-diacyl-sn-glycerol 3-phosphate) by esterifying an acyl-group to the sn-2 position of the glycerol backbone. PA is then transferred to the inner mitochondrial membrane to continue cardiolipin synthesis. Fourth, magnesium-dependent phosphatidate cytidylyltransferase catalyzes the conversion of PA into CDP-diacylglycerol. Fifth, CDP-diacylglycerol--glycerol-3-phosphate 3-phosphatidyltransferase synthesizes phosphatidylglycerophosphate (PGP). Sixth, phosphatidylglycerophosphatase and protein-tyrosine phosphatase dephosphorylates PGP to form phosphatidylglycerol (PG). Last, cardiolipin synthase catalyzes the synthesis of cardiolipin by transferring a phosphatidyl group from a second CDP-diacylglycerol to PG. It requires a divalent metal cation cofactor.

References
PMID 16678169, PMID 21173190, PMID 22409430, PMID 16460752, PMID 24549054, PMID 7772607, PMID 14702039, PMID 17974005